Pathway: Nucleotide metabolism - Anoxybacillus ayderensis
KEGG pathway aayd01232
Organism: Anoxybacillus ayderensis (Prokaryotes > Bacteria > Bacilli > Anoxybacillus)
Projected from a reference pathway through KEGG orthologs, so not all of it need apply to this organism.
Only part of this genome's gene assignments is listed here.
Class: Pathway map

## Guanine ribonucleotide biosynthesis, IMP => GDP,GTP (module M00050, complete in this genome)
1) IMP => Xanthosine 5'-phosphate. IMP + NAD+ + H2O <=> Xanthosine 5'-phosphate + NADH + H+ (R01130, EC 1.1.1.205). Catalysed by IMP dehydrogenase: B379_06825.
2) Xanthosine 5'-phosphate => GMP. ATP + Xanthosine 5'-phosphate + Ammonia <=> AMP + Diphosphate + GMP (R01230, EC 6.3.5.2). Catalysed by GMP synthase (glutamine-hydrolysing): B379_05425. Alternatively: ATP + Xanthosine 5'-phosphate + L-Glutamine + H2O <=> AMP + Diphosphate + GMP + L-Glutamate (R01231, EC 6.3.5.2). Catalysed by GMP synthase (glutamine-hydrolysing): B379_05425.
3) GMP <=> GDP. ATP + GMP <=> ADP + GDP (R00332, EC 2.7.4.8). Catalysed by guanylate kinase: B379_01425.
4) GDP <=> GTP. ATP + GDP <=> ADP + GTP (R00330, EC 2.7.4.6). Catalysed by nucleoside-diphosphate kinase: B379_13380.

## Pyrimidine ribonucleotide biosynthesis, UMP => UDP/UTP,CDP/CTP (module M00052, complete in this genome)
1) UMP <=> UDP. ATP + UMP <=> ADP + UDP (R00158, EC 2.7.4.22). Catalysed by uridylate kinase: B379_00995.
2) UDP <=> UTP. ATP + UDP <=> ADP + UTP (R00156, EC 2.7.4.6). Catalysed by nucleoside-diphosphate kinase: B379_13380.
3) UTP => CTP. ATP + UTP + Ammonia <=> ADP + Orthophosphate + CTP (R00571, EC 6.3.4.2). Catalysed by CTP synthase: B379_07495. Alternatively: ATP + UTP + L-Glutamine + H2O <=> ADP + Orthophosphate + CTP + L-Glutamate (R00573, EC 6.3.4.2). Catalysed by CTP synthase: B379_07495.
4) CTP <=> CDP. ATP + CDP <=> ADP + CTP (R00570, EC 2.7.4.6). Catalysed by nucleoside-diphosphate kinase: B379_13380.

## Adenine ribonucleotide biosynthesis, IMP => ADP,ATP (module M00049, complete in this genome)
1) IMP => N6-(1,2-Dicarboxyethyl)-AMP. GTP + IMP + L-Aspartate <=> GDP + Orthophosphate + N6-(1,2-Dicarboxyethyl)-AMP (R01135, EC 6.3.4.4). Catalysed by adenylosuccinate synthase: B379_07005.
2) N6-(1,2-Dicarboxyethyl)-AMP => AMP. N6-(1,2-Dicarboxyethyl)-AMP <=> Fumarate + AMP (R01083, EC 4.3.2.2). Catalysed by adenylosuccinate lyase: B379_05380.
3) AMP <=> ADP. ATP + AMP <=> 2 ADP (R00127, EC 2.7.4.3). Catalysed by adenylate kinase: B379_06130.
4) ADP <=> ATP. ATP + NDP <=> ADP + Nucleoside triphosphate (R00331, EC 2.7.4.6). Catalysed by nucleoside-diphosphate kinase: B379_13380.

## Deoxyribonucleotide biosynthesis, ADP/GDP/CDP/UDP => dATP/dGTP/dCTP/dUTP (module M00053, partly present)
1) ADP => dADP. dADP + Thioredoxin disulfide + H2O <=> Thioredoxin + ADP (R02017, EC 1.17.4.1). Catalysed by ribonucleoside-diphosphate reductase beta chain: B379_09415.
2) dADP <=> dATP. ATP + dADP <=> ADP + dATP (R01137, EC 2.7.4.6). Catalysed by nucleoside-diphosphate kinase: B379_13380.
3) New starting compound: GDP => dGDP. dGDP + Thioredoxin disulfide + H2O <=> GDP + Thioredoxin (R02019, EC 1.17.4.1). Catalysed by ribonucleoside-diphosphate reductase beta chain: B379_09415.
4) dGDP <=> dGTP. ATP + dGDP <=> ADP + dGTP (R01857, EC 2.7.4.6). Catalysed by nucleoside-diphosphate kinase: B379_13380.
5) New starting compound: CDP => dCDP. dCDP + Thioredoxin disulfide + H2O <=> Thioredoxin + CDP (R02024, EC 1.17.4.1). Catalysed by ribonucleoside-diphosphate reductase beta chain: B379_09415.
6) dCDP <=> dCTP. ATP + dCDP <=> ADP + dCTP (R02326, EC 2.7.4.6). Catalysed by nucleoside-diphosphate kinase: B379_13380.
7) New starting compound: UDP <=> dUDP. dUDP + Thioredoxin disulfide + H2O <=> Thioredoxin + UDP (R02018, EC 1.17.4.1). Catalysed by ribonucleoside-diphosphate reductase beta chain: B379_09415.
8) dUDP <=> dUTP. ATP + dUDP <=> ADP + dUTP (R02331, EC 2.7.4.6). Catalysed by nucleoside-diphosphate kinase: B379_13380.

## Pyrimidine deoxyribonucleotide biosynthesis, UDP => dTTP (module M00938, partly present)
1) UDP <=> dUDP. Reaction R02018 (B379_09415), as in step 7 of module M00053.
2) dUDP <=> dUTP. Reaction R02331 (B379_13380), as in step 8 of module M00053.
3) dUTP => dUMP. Reaction R02100.
4) dUMP => dTMP. dUMP + 5,10-Methylenetetrahydrofolate <=> Dihydrofolate + dTMP (R02101, EC 2.1.1.45). Catalysed by thymidylate synthase: B379_15170.
5) dTMP => dTDP. ATP + dTMP <=> ADP + dTDP (R02094, EC 2.7.4.9). Catalysed by dTMP kinase: B379_06715.
6) dTDP <=> dTTP. ATP + dTDP <=> ADP + dTTP (R02093, EC 2.7.4.6). Catalysed by nucleoside-diphosphate kinase: B379_13380.

## Adenine ribonucleotide degradation, AMP => Urate (module M00958, partly present)
1) AMP => IMP. Reaction R00181.
2) IMP => Inosine. IMP + H2O <=> Inosine + Orthophosphate (R01126, EC 3.1.3.5). Catalysed by 5'/3'-nucleotidase: B379_05455; 5'-nucleotidase / UDP-sugar diphosphatase: B379_08205.
3) From the substrate of step 1: AMP => Adenosine. AMP + H2O <=> Adenosine + Orthophosphate (R00183, EC 3.1.3.5). Catalysed by 5'/3'-nucleotidase: B379_05455; 5'-nucleotidase / UDP-sugar diphosphatase: B379_08205.
4) Adenosine => Inosine. Adenosine + H2O <=> Inosine + Ammonia (R01560, EC 3.5.4.4). Catalysed by purine-nucleoside/S-methyl-5'-thioadenosine phosphorylase / adenosine deaminase: B379_01540.
5) Inosine <=> Hypoxanthine. Inosine + Orthophosphate <=> Hypoxanthine + alpha-D-Ribose 1-phosphate (R01863, EC 2.4.2.1). Catalysed by purine-nucleoside phosphorylase: B379_12900; purine-nucleoside phosphorylase: deoD (B379_14745); purine-nucleoside/S-methyl-5'-thioadenosine phosphorylase / adenosine deaminase: B379_01540.
6) Hypoxanthine => Xanthine. Reaction R01768 or R01769.
7) Xanthine => Urate. Reaction R02103 or R02107.

## Guanine ribonucleotide degradation, GMP => Urate (module M00959, partly present)
1) GMP => Guanosine. GMP + H2O <=> Guanosine + Orthophosphate (R01227, EC 3.1.3.5). Catalysed by 5'/3'-nucleotidase: B379_05455; 5'-nucleotidase / UDP-sugar diphosphatase: B379_08205.
2) Guanosine <=> Guanine. Guanosine + Orthophosphate <=> Guanine + alpha-D-Ribose 1-phosphate (R02147, EC 2.4.2.1). Catalysed by purine-nucleoside phosphorylase: B379_12900; purine-nucleoside phosphorylase: deoD; purine-nucleoside/S-methyl-5'-thioadenosine phosphorylase / adenosine deaminase: B379_01540.
3) Guanine => Xanthine. Reaction R01676.
4) Xanthine => Urate. Reaction R02103 or R02107.

## Further reactions
Adenine <=> AMP. AMP + Diphosphate <=> Adenine + 5-Phospho-alpha-D-ribose 1-diphosphate (R00190, EC 2.4.2.7). Catalysed by adenine phosphoribosyltransferase: B379_11215.
Hypoxanthine => IMP. IMP + Diphosphate <=> Hypoxanthine + 5-Phospho-alpha-D-ribose 1-diphosphate (R01132, EC 2.4.2.8). Catalysed by hypoxanthine phosphoribosyltransferase: hpt (B379_06525).
Deoxyguanosine => dGMP. ATP + Deoxyguanosine <=> ADP + dGMP (R01967, EC 2.7.1.113). Catalysed by deoxyguanosine kinase: B379_06790.
dGMP => Deoxyguanosine. dGMP + H2O <=> Deoxyguanosine + Orthophosphate (R01968, EC 3.1.3.5). Catalysed by 5'/3'-nucleotidase: B379_05455; 5'-nucleotidase / UDP-sugar diphosphatase: B379_08205.
Deoxyguanosine <=> Guanine. Deoxyguanosine + Orthophosphate <=> Guanine + 2-Deoxy-D-ribose 1-phosphate (R01969, EC 2.4.2.1). Catalysed by purine-nucleoside phosphorylase: B379_12900; purine-nucleoside phosphorylase: deoD.
Guanine => GMP. GMP + Diphosphate <=> Guanine + 5-Phospho-alpha-D-ribose 1-diphosphate (R01229, EC 2.4.2.8). Catalysed by hypoxanthine phosphoribosyltransferase: hpt.
dGMP <=> dGDP. ATP + dGMP <=> ADP + dGDP (R02090, EC 2.7.4.8). Catalysed by guanylate kinase: B379_01425.
Uracil => UMP. UMP + Diphosphate <=> Uracil + 5-Phospho-alpha-D-ribose 1-diphosphate (R00966, EC 2.4.2.9). Catalysed by uracil phosphoribosyltransferase: B379_07595; pyrimidine operon attenuation protein / uracil phosphoribosyltransferase: B379_01495.
UMP => Uridine. UMP + H2O <=> Uridine + Orthophosphate (R00963, EC 3.1.3.5). Catalysed by 5'/3'-nucleotidase: B379_05455; 5'-nucleotidase / UDP-sugar diphosphatase: B379_08205.
Uridine => UMP. ATP + Uridine <=> ADP + UMP (R00964, EC 2.7.1.48). Catalysed by uridine kinase: B379_11355.
Uridine => UMP. GTP + Uridine <=> GDP + UMP (R00968, EC 2.7.1.48). Catalysed by uridine kinase: B379_11355.
Uridine <=> Uracil. Uridine + Orthophosphate <=> Uracil + alpha-D-Ribose 1-phosphate (R01876, EC 2.4.2.2). Catalysed by pyrimidine-nucleoside phosphorylase: deoA (B379_12905).
CMP => Cytidine. CMP + H2O <=> Cytidine + Orthophosphate (R00511, EC 3.1.3.5). Catalysed by 5'/3'-nucleotidase: B379_05455; 5'-nucleotidase / UDP-sugar diphosphatase: B379_08205.
Cytidine => CMP. ATP + Cytidine <=> ADP + CMP (R00513, EC 2.7.1.48). Catalysed by uridine kinase: B379_11355.
CMP <=> CDP. ATP + CMP <=> ADP + CDP (R00512, EC 2.7.4.25). Catalysed by CMP/dCMP kinase: B379_13285.
Cytidine => CMP. GTP + Cytidine <=> GDP + CMP (R00517, EC 2.7.1.48). Catalysed by uridine kinase: B379_11355.
Cytidine => Uridine. Cytidine + H2O <=> Uridine + Ammonia (R01878, EC 3.5.4.5). Catalysed by cytidine deaminase: B379_07265.
Cytidine <=> Cytosine. Cytidine + Orthophosphate <=> Cytosine + alpha-D-Ribose 1-phosphate (R02296, EC 2.4.2.2). Catalysed by pyrimidine-nucleoside phosphorylase: deoA.
dCMP => dUMP. dCMP + H2O <=> dUMP + Ammonia (R01663, EC 3.5.4.12). Catalysed by dCMP deaminase: B379_11690.
dUMP => dUDP. ATP + dUMP <=> ADP + dUDP (R02098, EC 2.7.4.9). Catalysed by dTMP kinase: B379_06715.
dUMP => Deoxyuridine. dUMP + H2O <=> Deoxyuridine + Orthophosphate (R02102, EC 3.1.3.5). Catalysed by 5'/3'-nucleotidase: B379_05455; 5'-nucleotidase / UDP-sugar diphosphatase: B379_08205.
Deoxyuridine => dUMP. ATP + Deoxyuridine <=> ADP + dUMP (R02099, EC 2.7.1.21). Catalysed by thymidine kinase: B379_07540.
dCMP => Deoxycytidine. dCMP + H2O <=> Deoxycytidine + Orthophosphate (R01664, EC 3.1.3.5). Catalysed by 5'/3'-nucleotidase: B379_05455; 5'-nucleotidase / UDP-sugar diphosphatase: B379_08205.
Deoxycytidine => dCMP. ATP + Deoxycytidine <=> ADP + dCMP (R01666, EC 2.7.1.74). Catalysed by deoxyadenosine/deoxycytidine kinase: B379_06795.
dCMP <=> dCDP. ATP + dCMP <=> ADP + dCDP (R01665, EC 2.7.4.25). Catalysed by CMP/dCMP kinase: B379_13285.
Deoxycytidine => Deoxyuridine. Deoxycytidine + H2O <=> Deoxyuridine + Ammonia (R02485, EC 3.5.4.5). Catalysed by cytidine deaminase: B379_07265.
dTMP => Thymidine. dTMP + H2O <=> Thymidine + Orthophosphate (R01569, EC 3.1.3.5). Catalysed by 5'/3'-nucleotidase: B379_05455; 5'-nucleotidase / UDP-sugar diphosphatase: B379_08205.
Thymidine => dTMP. ATP + Thymidine <=> ADP + dTMP (R01567, EC 2.7.1.21). Catalysed by thymidine kinase: B379_07540.
Thymidine <=> Thymine. Thymidine + Orthophosphate <=> Thymine + 2-Deoxy-D-ribose 1-phosphate (R01570, EC 2.4.2.2). Catalysed by pyrimidine-nucleoside phosphorylase: deoA.
dTTP => dTMP. dTTP + H2O <=> dTMP + Diphosphate (R11323, EC 3.6.1.-). Catalysed by nucleoside triphosphate pyrophosphatase: B379_11020.
Adenosine <=> Adenine. Adenosine + Orthophosphate <=> Adenine + alpha-D-Ribose 1-phosphate (R01561, EC 2.4.2.1). Catalysed by purine-nucleoside phosphorylase: B379_12900; purine-nucleoside phosphorylase: deoD; purine-nucleoside/S-methyl-5'-thioadenosine phosphorylase / adenosine deaminase: B379_01540.
Xanthine => Xanthosine 5'-phosphate. Xanthosine 5'-phosphate + Diphosphate <=> Xanthine + 5-Phospho-alpha-D-ribose 1-diphosphate (R02142, EC 2.4.2.8). Catalysed by hypoxanthine phosphoribosyltransferase: hpt.
Xanthosine 5'-phosphate => Xanthosine. Xanthosine 5'-phosphate + H2O <=> Xanthosine + Orthophosphate (R02719, EC 3.1.3.5). Catalysed by 5'/3'-nucleotidase: B379_05455; 5'-nucleotidase / UDP-sugar diphosphatase: B379_08205.
Xanthosine <=> Xanthine. Xanthosine + Orthophosphate <=> Xanthine + alpha-D-Ribose 1-phosphate (R02297, EC 2.4.2.1). Catalysed by purine-nucleoside phosphorylase: B379_12900; purine-nucleoside phosphorylase: deoD.
UTP => UMP. UTP + H2O <=> UMP + Diphosphate (R00662, EC 3.6.1.-). Catalysed by nucleoside triphosphate pyrophosphatase: B379_11020.
CTP => CMP. CTP + H2O <=> CMP + Diphosphate (R00515, EC 3.6.1.-). Catalysed by nucleoside triphosphate pyrophosphatase: B379_11020.
XTP => Xanthosine 5'-phosphate. XTP + H2O <=> Xanthosine 5'-phosphate + Diphosphate (R02720, EC 3.6.1.66). Catalysed by XTP/dITP diphosphohydrolase: B379_10785.
dIDP <=> dITP. ATP + dIDP <=> ADP + dITP (R03530, EC 2.7.4.6). Catalysed by nucleoside-diphosphate kinase: B379_13380.
dITP => 2'-Deoxyinosine 5'-phosphate. dITP + H2O <=> 2'-Deoxyinosine 5'-phosphate + Diphosphate (R03531, EC 3.6.1.66). Catalysed by XTP/dITP diphosphohydrolase: B379_10785.
2'-Deoxyinosine 5'-phosphate => Deoxyinosine. 2'-Deoxyinosine 5'-phosphate + H2O <=> Deoxyinosine + Orthophosphate (R12958, EC 3.1.3.5). Catalysed by 5'/3'-nucleotidase: B379_05455; 5'-nucleotidase / UDP-sugar diphosphatase: B379_08205.
Deoxyinosine <=> Hypoxanthine. Deoxyinosine + Orthophosphate <=> Hypoxanthine + 2-Deoxy-D-ribose 1-phosphate (R02748, EC 2.4.2.1). Catalysed by purine-nucleoside phosphorylase: B379_12900; purine-nucleoside phosphorylase: deoD.
XTP => XDP. XTP + H2O <=> XDP + Orthophosphate (R12589, EC 3.6.1.73). Catalysed by inosine/xanthosine triphosphatase: yjjX (B379_10040).
ITP => IDP. ITP + H2O <=> IDP + Orthophosphate (R00719, EC 3.6.1.73). Catalysed by inosine/xanthosine triphosphatase: yjjX.
IDP <=> ITP. ATP + IDP <=> ADP + ITP (R00722, EC 2.7.4.6). Catalysed by nucleoside-diphosphate kinase: B379_13380.
dAMP <=> dADP. ATP + dAMP <=> ADP + dADP (R01547, EC 2.7.4.3). Catalysed by adenylate kinase: B379_06130.
dAMP => Deoxyadenosine. dAMP + H2O <=> Deoxyadenosine + Orthophosphate (R02088, EC 3.1.3.5). Catalysed by 5'/3'-nucleotidase: B379_05455; 5'-nucleotidase / UDP-sugar diphosphatase: B379_08205.
Deoxyadenosine => dAMP. ATP + Deoxyadenosine <=> ADP + dAMP (R02089, EC 2.7.1.76). Catalysed by deoxyadenosine/deoxycytidine kinase: B379_06795.
Deoxyadenosine <=> Adenine. Deoxyadenosine + Orthophosphate <=> Adenine + 2-Deoxy-D-ribose 1-phosphate (R02557, EC 2.4.2.1). Catalysed by purine-nucleoside phosphorylase: B379_12900; purine-nucleoside phosphorylase: deoD.

## Modules complete in this genome
Adenine ribonucleotide biosynthesis, IMP => ADP,ATP (M00049)
Guanine ribonucleotide biosynthesis, IMP => GDP,GTP (M00050)
Pyrimidine ribonucleotide biosynthesis, UMP => UDP/UTP,CDP/CTP (M00052)
